ABC transporters - Sulfitobacter sp. OXR-159
KEGG pathway sulq02010
Organism: Sulfitobacter sp. OXR-159 (Prokaryotes > Bacteria > Alphaproteobacteria > Sulfitobacter)
Genes are placed on KEGG's reference pathway by orthology. The organism may not use every step.
Only part of this genome's gene assignments is listed here.
Class: Environmental Information Processing > Membrane transport

[Interactions and regulation (reference wiring, genes placed by orthology)]
  Orthophosphoric monoester is linked to phnC (relation type not given).
  Spermidine/Putrescine is linked to T8A63_04250 [potB] (relation type not given).
  Lipopolysaccharide is linked to lptB (relation type not given).
  Urea is linked to urtA (relation type not given).

[Genes]
  phnC (T8A63_13300): phosphonate transport system ATP-binding protein [K02041; EC 7.3.2.2]
  lptB (T8A63_00865): lipopolysaccharide export system ATP-binding protein [K06861; EC 7.5.2.5]
  T8A63_04250: ABC transporter permease [K11071]
  urtA (T8A63_16225): urea transport system substrate-binding protein [K11959]
